One subsystem of AGORA2 Bacillus cereus SJ1, a genome-scale metabolic model of Bacillus cereus SJ1, version 2.01: 7 reactions and 13 genes.

reaction | equation | compartment | EC | gene rule | PMID
3-Hydroxyphenylacetate,NADH:oxygen oxidoreductase (3-hydroxylating) | 3-Hydroxyphenylacetate + H+ + NADH + O2 → (3,4-dihydroxyphenyl)acetate + H2O + NAD+ | cytosol | 1.14.13.3 | BCSJ1_RS09510 | -
4 carboxy 2 hydroxymuconate 6 semialdehyde dehydrogenase | 5-Carboxymethyl-2-hydroxymuconate semialdehyde + H2O + NAD+ → 5-Carboxymethyl-2-hydroxymuconate + 2 H+ + NADH | cytosol | 1.1.1.312 | BCSJ1_RS09480 | -
4-hydroxyphenylacetate,nadh[c]:oxygen oxidoreductase (3-hydroxylating) | 4-hydroxyphenylacetate + H+ + NADH + O2 → (3,4-dihydroxyphenyl)acetate + H2O + NAD+ | cytosol | 1.14.13.3 | BCSJ1_RS09510 | -
prephenate dehydrogenase | NAD+ + Prephenate → 3-(4-hydroxyphenyl)pyruvate + CO2 + NADH | cytosol | 1.3.1.12 | 699184.4.3636_15.peg | -
4-Hydroxyphenylpyruvate:Oxygen Oxidoreductase | 3-(4-hydroxyphenyl)pyruvate + O2 → CO2 + homogentisate | cytosol | 1.13.11.27 | BCSJ1_RS03035 | -
Tyrosine Transaminase | 2-Oxoglutarate + L-tyrosine ⇌ 3-(4-hydroxyphenyl)pyruvate + L-glutamate | cytosol | 2.6.1.1, 2.6.1.5, 2.6.1.57, 2.6.1.9 | 699184.4.172_16_21.peg or 699184.4.172_16_21.peg or 699184.4.1731_21.peg or 699184.4.200_17_20.peg or 699184.4.200_17_20.peg or 699184.4.2911_21.peg or 699184.4.3135_21.peg or 699184.4.3267_21.peg or 699184.4.3627_21.peg or 699184.4.5768_21.peg | -
PrephenateNADP+ oxidoreductase(decarboxylating) | NADP+ + Prephenate → 3-(4-hydroxyphenyl)pyruvate + CO2 + NADPH | cytosol | 1.3.1.13 | BCSJ1_RS16650 | -

Subsystem: Tyrosine metabolism